Pathway: Valine, leucine and isoleucine degradation - Cupriavidus sp. KK10
KEGG pathway cuk00280
Organism: Cupriavidus sp. KK10 (Prokaryotes > Bacteria > Betaproteobacteria > Cupriavidus)
Genes are placed on KEGG's reference pathway by orthology. The organism may not use every step.
Class: Metabolism > Amino acid metabolism

[Leucine degradation, leucine => acetoacetate + acetyl-CoA (module M00036, complete in this genome)]
(1) L-Leucine <=> 4-Methyl-2-oxopentanoate. L-Leucine + 2-Oxoglutarate <=> 4-Methyl-2-oxopentanoate + L-Glutamate (R01090, EC 2.6.1.42). Catalysed by branched-chain amino acid aminotransferase: KB879_19750, KB879_03210.
(2) 4-Methyl-2-oxopentanoate + Enzyme N6-(lipoyl)lysine => [Dihydrolipoyllysine-residue (2-methylpropanoyl)transferase] S-(3-methylbutanoyl)dihydrolipoyllysine. 4-Methyl-2-oxopentanoate + Thiamin diphosphate <=> 3-Methyl-1-hydroxybutyl-ThPP + CO2 (R07601, EC 1.2.4.4). Catalysed by 2-oxoisovalerate dehydrogenase E1 component subunit alpha: pdhA (KB879_16445); 2-oxoisovalerate dehydrogenase E1 component subunit beta: KB879_16450. Then: 3-Methyl-1-hydroxybutyl-ThPP + Enzyme N6-(lipoyl)lysine <=> [Dihydrolipoyllysine-residue (2-methylpropanoyl)transferase] S-(3-methylbutanoyl)dihydrolipoyllysine + Thiamin diphosphate (R07602, EC 1.2.4.4). Catalysed by 2-oxoisovalerate dehydrogenase E1 component subunit alpha: pdhA; 2-oxoisovalerate dehydrogenase E1 component subunit beta: KB879_16450.
(3) [Dihydrolipoyllysine-residue (2-methylpropanoyl)transferase] S-(3-methylbutanoyl)dihydrolipoyllysine => 3-Methylbutanoyl-CoA + Enzyme N6-(dihydrolipoyl)lysine. 3-Methylbutanoyl-CoA + Enzyme N6-(dihydrolipoyl)lysine <=> CoA + [Dihydrolipoyllysine-residue (2-methylpropanoyl)transferase] S-(3-methylbutanoyl)dihydrolipoyllysine (R04097, EC 2.3.1.168). Catalysed by 2-oxoisovalerate dehydrogenase E2 component (dihydrolipoyl transacylase): KB879_16455.
(4) Enzyme N6-(dihydrolipoyl)lysine => Enzyme N6-(lipoyl)lysine. Enzyme N6-(dihydrolipoyl)lysine + NAD+ <=> Enzyme N6-(lipoyl)lysine + NADH + H+ (R07618, EC 1.8.1.4). Catalysed by dihydrolipoyl dehydrogenase: lpdA (KB879_23520), lpdA (KB879_07095), KB879_10260.
(5) From the product of step 3: 3-Methylbutanoyl-CoA => 3-Methylcrotonyl-CoA. 3-Methylbutanoyl-CoA + FAD <=> 3-Methylcrotonyl-CoA + FADH2 (R04095, EC 1.3.8.4, 1.3.8.7). Catalysed by acyl-CoA dehydrogenase: KB879_24190, KB879_24890, KB879_25940, KB879_20895, KB879_20995, KB879_05430, KB879_07595, KB879_11730, KB879_14095, KB879_14165, KB879_35175, KB879_07565; isovaleryl-CoA dehydrogenase: KB879_22115, KB879_00720.
(6) 3-Methylcrotonyl-CoA => 3-Methylglutaconyl-CoA. ATP + 3-Methylcrotonyl-CoA + HCO3- <=> ADP + Orthophosphate + 3-Methylglutaconyl-CoA (R04138, EC 6.4.1.4). Catalysed by 3-methylcrotonyl-CoA carboxylase alpha subunit: KB879_22125, KB879_00805; 3-methylcrotonyl-CoA carboxylase beta subunit: KB879_22120, KB879_00770.
(7) 3-Methylglutaconyl-CoA <=> (S)-3-Hydroxy-3-methylglutaryl-CoA. (S)-3-Hydroxy-3-methylglutaryl-CoA <=> 3-Methylglutaconyl-CoA + H2O (R02085, EC 4.2.1.18). Catalysed by methylglutaconyl-CoA hydratase: KB879_00780.
(8) (S)-3-Hydroxy-3-methylglutaryl-CoA => Acetoacetate. (S)-3-Hydroxy-3-methylglutaryl-CoA <=> Acetyl-CoA + Acetoacetate (R01360, EC 4.1.3.4). Catalysed by hydroxymethylglutaryl-CoA lyase: KB879_17335, KB879_23830, KB879_20500, KB879_22130, KB879_00815.

[Further reactions]
Propanoyl-CoA => (S)-Methylmalonyl-CoA. ATP + Propanoyl-CoA + HCO3- <=> ADP + Orthophosphate + (S)-Methylmalonyl-CoA (R01859, EC 6.4.1.3). Catalysed by acetyl-CoA/propionyl-CoA/long-chain acyl-CoA carboxylase, biotin carboxylase, biotin carboxyl carrier protein: KB879_13675.
(R)-Methylmalonyl-CoA <=> Succinyl-CoA (R00833, EC 5.4.99.2). Catalysed by methylmalonyl-CoA mutase: scpA (KB879_22000).
L-Leucine <=> 4-Methyl-2-oxopentanoate. L-Leucine + H2O + NAD+ <=> 4-Methyl-2-oxopentanoate + Ammonia + NADH + H+ (R01088, EC 1.4.1.9). Catalysed by leucine dehydrogenase: KB879_19760.
3-Methyl-2-oxobutanoic acid + Thiamin diphosphate => 2-Methyl-1-hydroxypropyl-ThPP. 3-Methyl-2-oxobutanoic acid + Thiamin diphosphate <=> 2-Methyl-1-hydroxypropyl-ThPP + CO2 (R07599, EC 1.2.4.4). Catalysed by 2-oxoisovalerate dehydrogenase E1 component subunit alpha: pdhA; 2-oxoisovalerate dehydrogenase E1 component subunit beta: KB879_16450.
2-Methyl-1-hydroxypropyl-ThPP + Enzyme N6-(lipoyl)lysine <=> [Dihydrolipoyllysine-residue (2-methylpropanoyl)transferase] S-(2-methylpropanoyl)dihydrolipoyllysine + Thiamin diphosphate (R07600, EC 1.2.4.4). Catalysed by 2-oxoisovalerate dehydrogenase E1 component subunit alpha: pdhA; 2-oxoisovalerate dehydrogenase E1 component subunit beta: KB879_16450.
(S)-3-Methyl-2-oxopentanoic acid + Thiamin diphosphate => 2-Methyl-1-hydroxybutyl-ThPP. (S)-3-Methyl-2-oxopentanoic acid + Thiamin diphosphate <=> 2-Methyl-1-hydroxybutyl-ThPP + CO2 (R07603, EC 1.2.4.4). Catalysed by 2-oxoisovalerate dehydrogenase E1 component subunit alpha: pdhA; 2-oxoisovalerate dehydrogenase E1 component subunit beta: KB879_16450.
Enzyme N6-(lipoyl)lysine + 2-Methyl-1-hydroxybutyl-ThPP => [Dihydrolipoyllysine-residue (2-methylpropanoyl)transferase] S-(2-methylbutanoyl)dihydrolipoyllysine + Thiamin diphosphate. 2-Methyl-1-hydroxybutyl-ThPP + Enzyme N6-(lipoyl)lysine <=> [Dihydrolipoyllysine-residue (2-methylpropanoyl)transferase] S-(2-methylbutanoyl)dihydrolipoyllysine + Thiamin diphosphate (R07604, EC 1.2.4.4). Catalysed by 2-oxoisovalerate dehydrogenase E1 component subunit alpha: pdhA; 2-oxoisovalerate dehydrogenase E1 component subunit beta: KB879_16450.
[Dihydrolipoyllysine-residue (2-methylpropanoyl)transferase] S-(2-methylbutanoyl)dihydrolipoyllysine => (S)-2-Methylbutanoyl-CoA + Enzyme N6-(dihydrolipoyl)lysine. (S)-2-Methylbutanoyl-CoA + Enzyme N6-(dihydrolipoyl)lysine <=> CoA + [Dihydrolipoyllysine-residue (2-methylpropanoyl)transferase] S-(2-methylbutanoyl)dihydrolipoyllysine (R03174, EC 2.3.1.168). Catalysed by 2-oxoisovalerate dehydrogenase E2 component (dihydrolipoyl transacylase): KB879_16455.
(S)-2-Methylbutanoyl-CoA => 2-Methylbut-2-enoyl-CoA. (S)-2-Methylbutanoyl-CoA + Acceptor <=> 2-Methylbut-2-enoyl-CoA + Reduced acceptor (R03172, EC 1.3.8.1, 1.3.8.5, 1.3.8.7). Catalysed by butyryl-CoA dehydrogenase: KB879_00745; acyl-CoA dehydrogenase: KB879_24190, KB879_24890, KB879_25940, KB879_20895, KB879_20995, KB879_05430, KB879_07595, KB879_11730, KB879_14095, KB879_14165, KB879_35175, KB879_07565; short-chain 2-methylacyl-CoA dehydrogenase: KB879_34205.
2-Methylbut-2-enoyl-CoA => (2S,3S)-3-Hydroxy-2-methylbutanoyl-CoA. (2S,3S)-3-Hydroxy-2-methylbutanoyl-CoA <=> 2-Methylbut-2-enoyl-CoA + H2O (R04204, EC 4.2.1.17). Catalysed by enoyl-CoA hydratase: KB879_28845, KB879_37310.
2-Methylacetoacetyl-CoA => Propanoyl-CoA + Acetyl-CoA. Propanoyl-CoA + Acetyl-CoA <=> CoA + 2-Methylacetoacetyl-CoA (R00927, EC 2.3.1.16). Catalysed by acetyl-CoA acyltransferase: KB879_02685, KB879_21755.
Acetyl-CoA <=> Acetoacetyl-CoA. 2 Acetyl-CoA <=> CoA + Acetoacetyl-CoA (R00238, EC 2.3.1.16, 2.3.1.9). Catalysed by acetyl-CoA C-acetyltransferase: KB879_20755, KB879_20785, KB879_21250, KB879_00735, KB879_06705, KB879_07410, KB879_07440, KB879_07885, KB879_11740, KB879_13790, KB879_13825, KB879_34960, KB879_34965, KB879_35035, KB879_37305, KB879_33320; acetyl-CoA acyltransferase: KB879_02685, KB879_21755.
[Dihydrolipoyllysine-residue (2-methylpropanoyl)transferase] S-(2-methylpropanoyl)dihydrolipoyllysine => 2-Methylpropanoyl-CoA + Enzyme N6-(dihydrolipoyl)lysine. 2-Methylpropanoyl-CoA + Enzyme N6-(dihydrolipoyl)lysine <=> CoA + [Dihydrolipoyllysine-residue (2-methylpropanoyl)transferase] S-(2-methylpropanoyl)dihydrolipoyllysine (R02662, EC 2.3.1.168). Catalysed by 2-oxoisovalerate dehydrogenase E2 component (dihydrolipoyl transacylase): KB879_16455.
2-Methylpropanoyl-CoA => 2-Methylprop-2-enoyl-CoA. 2-Methylpropanoyl-CoA + Acceptor <=> 2-Methylprop-2-enoyl-CoA + Reduced acceptor (R02661, EC 1.3.8.1, 1.3.8.5, 1.3.8.7). Catalysed by butyryl-CoA dehydrogenase: KB879_00745; acyl-CoA dehydrogenase: KB879_24190, KB879_24890, KB879_25940, KB879_20895, KB879_20995, KB879_05430, KB879_07595, KB879_11730, KB879_14095, KB879_14165, KB879_35175, KB879_07565; short-chain 2-methylacyl-CoA dehydrogenase: KB879_34205.
2-Methylprop-2-enoyl-CoA => (S)-3-Hydroxyisobutyryl-CoA. 2-Methylprop-2-enoyl-CoA + H2O <=> (S)-3-Hydroxyisobutyryl-CoA (R04224, EC 4.2.1.17). Catalysed by enoyl-CoA hydratase: KB879_28845, KB879_37310.
(S)-3-Hydroxyisobutyrate <=> (S)-Methylmalonate semialdehyde. (S)-3-Hydroxyisobutyrate + NAD+ <=> (S)-Methylmalonate semialdehyde + NADH + H+ (R05066, EC 1.1.1.31). Catalysed by 3-hydroxyisobutyrate dehydrogenase: mmsB (KB879_10735), KB879_13420, mmsB (KB879_32355).
(S)-Methylmalonate semialdehyde => Methylmalonate. (S)-Methylmalonate semialdehyde + NAD+ + H2O <=> Methylmalonate + NADH + H+ (R03869, EC 1.2.1.3). Catalysed by aldehyde dehydrogenase (NAD+): KB879_21885, KB879_03980, KB879_35265, KB879_32280, KB879_32360.
Methylmalonate => (R)-Methylmalonyl-CoA. Methylmalonate + CoA + ATP <=> (R)-Methylmalonyl-CoA + AMP + Diphosphate (R03383, EC 6.2.1.-). Catalysed by malonyl-CoA/methylmalonyl-CoA synthetase: KB879_27095.
3-Methylcrotonyl-CoA <=> 3-Hydroxyisovaleryl-CoA. 3-Hydroxyisovaleryl-CoA <=> 3-Methylcrotonyl-CoA + H2O (R04137, EC 4.2.1.17). Catalysed by enoyl-CoA hydratase: KB879_28845, KB879_37310.
Acetoacetate <=> Acetoacetyl-CoA. Succinyl-CoA + Acetoacetate <=> Succinate + Acetoacetyl-CoA (R00410, EC 2.8.3.5). Catalysed by 3-oxoacid CoA-transferase subunit A: KB879_06855; 3-oxoacid CoA-transferase subunit B: KB879_06860.
Acetoacetate => Acetoacetyl-CoA. ATP + Acetoacetate + CoA <=> AMP + Diphosphate + Acetoacetyl-CoA (R01357, EC 6.2.1.16). Catalysed by acetoacetyl-CoA synthetase: KB879_26230.
L-Valine <=> 3-Methyl-2-oxobutanoic acid. L-Valine + 2-Oxoglutarate <=> 3-Methyl-2-oxobutanoic acid + L-Glutamate (R01214, EC 2.6.1.42). Catalysed by branched-chain amino acid aminotransferase: KB879_19750, KB879_03210.
L-Valine <=> 3-Methyl-2-oxobutanoic acid. L-Valine + H2O + NAD+ <=> 3-Methyl-2-oxobutanoic acid + Ammonia + NADH + H+ (R01434, EC 1.4.1.9). Catalysed by leucine dehydrogenase: KB879_19760.
2-Methyl-3-oxopropanoate => Propanoyl-CoA. 2-Methyl-3-oxopropanoate + CoA + NAD+ <=> Propanoyl-CoA + CO2 + NADH + H+ (R00922, EC 1.2.1.27). Catalysed by malonate-semialdehyde dehydrogenase (acetylating) / methylmalonate-semialdehyde dehydrogenase: KB879_01420, KB879_10740, KB879_30680.
L-Isoleucine <=> (S)-3-Methyl-2-oxopentanoic acid. L-Isoleucine + 2-Oxoglutarate <=> (S)-3-Methyl-2-oxopentanoic acid + L-Glutamate (R02199, EC 2.6.1.42). Catalysed by branched-chain amino acid aminotransferase: KB879_19750, KB879_03210.
L-3-Aminoisobutanoate <=> (S)-Methylmalonate semialdehyde. L-Alanine + (S)-Methylmalonate semialdehyde <=> Pyruvate + L-3-Aminoisobutanoate (R04187, EC 2.6.1.18). Catalysed by beta-alanine--pyruvate transaminase: KB879_01415.

[Modules complete in this genome]
Leucine degradation, leucine => acetoacetate + acetyl-CoA (M00036)
